Gut microbiome atlas model msp_1578c: Reactions with no subsystem (part 3 of 3)
Organism: Bacteroides oleiciplenus (metagenomic species pangenome msp_1578c)
515 reactions.

349. NADPH:protein-disulfide oxidoreductase (rxn06526), EC 1.8.1.8
   NADP + Protein dithiol ⇌ NADPH + H+ + Protein disulfide  (cytosol)

350. UDPglucose:poly(glycerol-phosphate) alpha-D-glucosyltransferase (rxn06565), EC 2.4.1.52
   UDP-glucose + (Glycerophosphate)n ⇌ UDP + alpha-D-Glucosylpoly(glycerol phosphate)  (cytosol)

351. S-(2-Hydroxyacyl)glutathione hydrolase (rxn06584), EC 3.1.2.6
   H2O + S-(2-Hydroxyacyl)glutathione → GSH + 2-Hydroxy carboxylate  (cytosol)

352. Aminoacyl-tRNA aminoacylhydrolase (rxn06624), EC 3.1.1.29
   H2O + N-Substituted aminoacyl-tRNA → H+ + tRNA + N-Substituted amino acid  (cytosol)

353. Digalactosyl-diacylglycerol galactohydrolase (rxn06701), EC 3.2.1.22
   H2O + DGDG → Galactose + MGDG  (cytosol)

354. rxn06760, EC 3.2.1.18
   H2O + GD1a → Neu5Ac + GM1  (cytosol)

355. D-Galactosyl-N-acetyl-D-galactosaminyl-(N-acetylneuraminyl)-D- (rxn06751), EC 3.2.1.23
   H2O + GM1 → Galactose + GM2  (cytosol)

356. rxn06752, EC 3.2.1.18
   H2O + GM2 → Neu5Ac + GA2  (cytosol)

357. Cyanoglycoside glucohydrolase (rxn06823), EC 3.2.1.21
   H2O + Cyanoglycoside → D-Glucose + Cyanohydrin  (cytosol)

358. rxn06889, EC 1.1.1.1
   cis-3-Chloro-2-propene-1-ol → 2 H+ + cis-3-Chloroallyl aldehyde  (cytosol)

359. rubredoxin:superoxide oxidoreductase (rxn06958), EC 1.15.1.2
   2 H+ + O2- + Reduced rubredoxin ⇌ H2O2 + Oxidized rubredoxin  (cytosol)

360. rxn07056, EC 3.5.1.1, 3.5.1.2, 3.5.1.3, 3.5.1.4, 3.5.1.5, 3.5.1.6, 3.5.1.12, 3.5.1.19, 3.5.1.20, 3.5.1.29, 3.5.1.30, 3.5.1.35, 3.5.1.38, 3.5.1.42, 3.5.1.43, 3.5.1.44
   H2O + Amide → NH3 + Carboxylic acid  (cytosol)

361. rxn07059, EC 3.5.3.5, 3.5.3.6, 3.5.3.9, 3.5.3.12, 3.5.3.13
   NH3 + Amide → H2O + H+ + Amidines  (cytosol)

362. NADH:quinone oxidoreductase (rxn07251), EC 1.6.5.2
   NADH + H+ + Chinone → NAD + Quinol  (cytosol)

363. myo-inositol-hexakisphosphate 5-phosphohydrolase (rxn07414), EC 3.1.3.62, 3.1.3.72
   H2O + Phytate → Phosphate + H+ + myo-Inositol 1,2,3,4,6-pentakisphosphate  (cytosol)

364. myo-inositol-hexakisphosphate 5-phosphohydrolase (rxn07415), EC 3.1.3.62
   H2O + Phytate → Phosphate + H+ + myo-Inositol pentakisphosphate  (cytosol)

365. rxn07846, EC 4.6.1.-
   2 GTP ⇌ 2 PPi + cdiGMP  (cytosol)

366. 3-oxoacyl-[acyl-carrier-protein] reductase (n-C4:0) (rxn07994), EC 1.1.1.100
   NADPH + H+ + Acetoacetyl-ACP → NADP + (R)-3-Hydroxyacyl-[acyl-carrier protein]  (cytosol)

367. 3-oxoacyl-[acyl-carrier-protein] synthase (n-C12:1) (rxn07997), EC 2.3.1.41
   H+ + Malonyl-acyl-carrierprotein- + cis-dec-3-enoyl-[acyl-carrier protein] → CO2 + ACP + 3-oxo-cis-dodec-5-enoyl-[acyl-carrier protein]  (cytosol)

368. 3-oxoacyl-[acyl-carrier-protein] reductase (n-C12:1) (rxn07987), EC 1.1.1.100
   NADPH + H+ + 3-oxo-cis-dodec-5-enoyl-[acyl-carrier protein] → NADP + (R)-3-hydroxy-cis-dodec-5-enoyl-[acyl-carrier protein]  (cytosol)

369. 3-oxoacyl-[acyl-carrier-protein] synthase (n-C14:1) (rxn07998), EC 2.3.1.41
   H+ + Malonyl-acyl-carrierprotein- + cis-dodec-5-enoyl-[acyl-carrier protein] → CO2 + ACP + 3-oxo-cis-myristol-7-eoyl-[acyl-carrier protein]  (cytosol)

370. 3-oxoacyl-[acyl-carrier-protein] reductase (n-C14:1) (rxn07989), EC 1.1.1.100
   NADPH + H+ + 3-oxo-cis-myristol-7-eoyl-[acyl-carrier protein] → NADP + (R)-3-hydroxy-cis-myristol-7-eoyl-[acyl-carrier protein]  (cytosol)

371. 3-oxoacyl-[acyl-carrier-protein] synthase (n-C16:1) (rxn08000), EC 2.3.1.41
   H+ + Malonyl-acyl-carrierprotein- + Tetradecenoyl-ACP → CO2 + ACP + 3-oxo-cis-palm-9-eoyl-[acyl-carrier protein]  (cytosol)

372. 3-oxoacyl-[acyl-carrier-protein] reductase (n-C16:1) (rxn07991), EC 1.1.1.100
   NADPH + H+ + 3-oxo-cis-palm-9-eoyl-[acyl-carrier protein] → NADP + (R)-3-hydroxy-cis-palm-9-eoyl-[acyl-carrier protein]  (cytosol)

373. 3-oxoacyl-[acyl-carrier-protein] synthase (n-C18:0) (rxn08001), EC 2.3.1.41
   H+ + Malonyl-acyl-carrierprotein- + Palmitoyl-ACP → CO2 + ACP + 3-Oxooctadecanoyl-[acyl-carrier protein]  (cytosol)

374. 3-oxoacyl-[acyl-carrier-protein] reductase (n-C18:0) (rxn07992), EC 1.1.1.100
   NADPH + H+ + 3-Oxooctadecanoyl-[acyl-carrier protein] → NADP + R-3-Hydroxyoctadecanoyl-acyl-carrierprotein-  (cytosol)

375. 3-oxoacyl-[acyl-carrier-protein] synthase (n-C18:1) (rxn08002), EC 2.3.1.41
   H+ + Malonyl-acyl-carrierprotein- + Hexadecenoyl-ACP → CO2 + ACP + 3-oxo-cis-vacc-11-enoyl-[acyl-carrier protein]  (cytosol)

376. 3-oxoacyl-[acyl-carrier-protein] reductase (n-C18:1) (rxn07993), EC 1.1.1.100
   NADPH + H+ + 3-oxo-cis-vacc-11-enoyl-[acyl-carrier protein] → NADP + (R)-3-hydroxy-cis-vacc-11-enoyl-[acyl-carrier protein]  (cytosol)

377. Arbutin 6-phosphate glucohydrolase (rxn08025), EC 3.2.1.86
   H2O + Arbutin-6P → D-glucose-6-phosphate + Quinol  (cytosol)

378. Biotin synthase (rxn08180), EC 2.8.1.6
   S-Adenosyl-L-methionine + S + Dethiobiotin → L-Methionine + H+ + BIOT + 5'-Deoxyadenosine  (cytosol)

379. diacylglycerol kinase (n-C12:0) (rxn08294), EC 2.7.1.107
   ATP + 1,2-Diacyl-sn-glycerol didodecanoyl → ADP + 1,2-didodecanoyl-sn-glycerol 3-phosphate  (cytosol)

380. diacylglycerol kinase (n-C14:0) (rxn08295), EC 2.7.1.107
   ATP + 1,2-Diacyl-sn-glycerol ditetradecanoyl → ADP + 1,2-ditetradecanoyl-sn-glycerol 3-phosphate  (cytosol)

381. diacylglycerol kinase (n-C14:1) (rxn08296), EC 2.7.1.107
   ATP + 1,2-Diacyl-sn-glycerol ditetradec-7-enoyl → ADP + 1,2-ditetradec-7-enoyl-sn-glycerol 3-phosphate  (cytosol)

382. diacylglycerol kinase (n-C16:0) (rxn08297), EC 2.7.1.107
   ATP + 1,2-Diacyl-sn-glycerol dihexadecanoyl → ADP + 1,2-dihexadecanoyl-sn-glycerol 3-phosphate  (cytosol)

383. diacylglycerol kinase (n-C16:1) (rxn08298), EC 2.7.1.107
   ATP + 1,2-Diacyl-sn-glycerol dihexadec-9-enoyl → ADP + 1,2-dihexadec-9-enoyl-sn-glycerol 3-phosphate  (cytosol)

384. diacylglycerol kinase (n-C18:0) (rxn08299), EC 2.7.1.107
   ATP + 1,2-Diacyl-sn-glycerol dioctadecanoyl → ADP + 1,2-dioctadecanoyl-sn-glycerol 3-phosphate  (cytosol)

385. diacylglycerol kinase (n-C18:1) (rxn08300), EC 2.7.1.107
   ATP + 1,2-Diacyl-sn-glycerol dioctadec-11-enoyl → ADP + 1,2-dioctadec-11-enoyl-sn-glycerol 3-phosphate  (cytosol)

386. 3-hydroxyacyl-CoA dehydratase (3-hydroxyoctadecanoyl-CoA) (rxn08413), EC 4.2.1.17
   H2O + (2E)-Octadecenoyl-CoA → (S)-3-Hydroxyoctadecanoyl-CoA  (cytosol)

387. fatty-acid-CoA ligase (decanoate transport via vectoral Co-A coupling) (rxn08448), EC 6.2.1.3
   ATP + CoA + H+ + Decanoate → PPi + AMP + Decanoyl-CoA  (cytosol)

388. fatty-acid-CoA ligase (hexanoate transport via vectoral Co-A coupling) (rxn08456), EC 6.2.1.3
   ATP + CoA + H+ + Hexanoate → PPi + AMP + Hexanoyl-CoA  (cytosol)

389. fatty-acid-CoA ligase (octanoate transport via vectoral Co-A coupling) (rxn08457), EC 6.2.1.3
   ATP + CoA + H+ + octanoate → PPi + AMP + Octanoyl-CoA  (cytosol)

390. Glycerophosphodiester phosphodiesterase (Glycerophosphoserine) (rxn08668), EC 3.1.4.46
   H2O + Glycerophosphoserine → L-Serine + Glycerol-3-phosphate  (cytosol)

391. Lysophospholipase L1 (2-acylglycerophosphoethanolamine, n-C12:0) (periplasm) (rxn08803), EC 3.1.1.5
   H2O + 1-Acyl-sn-glycero-3-phosphoethanolamine dodecanoyl → H+ + Glycerophosphoethanolamine + ddca  (cytosol)

392. Lysophospholipase L1 (2-acylglycerophosphoethanolamine, n-C14:0) (periplasm) (rxn08804), EC 3.1.1.5
   H2O + 1-Acyl-sn-glycero-3-phosphoethanolamine tetradecanoyl → H+ + Glycerophosphoethanolamine + Myristic acid  (cytosol)

393. Lysophospholipase L1 (2-acylglycerophosphoethanolamine, n-C14:1) (periplasm) (rxn08805), EC 3.1.1.5
   H2O + 1-Acyl-sn-glycero-3-phosphoethanolamine tetradec-7-enoyl → H+ + Glycerophosphoethanolamine + tetradecenoate  (cytosol)

394. Lysophospholipase L1 (2-acylglycerophosphoethanolamine, n-C16:0) (periplasm) (rxn08806), EC 3.1.1.5
   H2O + 1-Acyl-sn-glycero-3-phosphoethanolamine hexadecanoyl → H+ + Palmitate + Glycerophosphoethanolamine  (cytosol)

395. Lysophospholipase L1 (2-acylglycerophosphoethanolamine, n-C16:1) (periplasm) (rxn08807), EC 3.1.1.5
   H2O + 1-Acyl-sn-glycero-3-phosphoethanolamine hexadec-9-enoyl → H+ + Glycerophosphoethanolamine + hexadecenoate  (cytosol)

396. Lysophospholipase L1 (2-acylglycerophosphoethanolamine, n-C18:0) (periplasm) (rxn08808), EC 3.1.1.5
   H2O + H+ + L-2-Lysophosphatidylethanolamine → Glycerophosphoethanolamine + ocdca  (cytosol)

397. Lysophospholipase L1 (2-acylglycerophosphoethanolamine, n-C18:1) (periplasm) (rxn08809), EC 3.1.1.5
   H2O + L-2-Lysophosphatidylethanolamine → H+ + Glycerophosphoethanolamine + octadecenoate  (cytosol)

398. Lysophospholipase L1 (2-acylglycerophosphoglycerol, n-C12:0) (periplasm) (rxn08810), EC 3.1.1.5
   H2O + 1-Acyl-sn-glycero-3-phosphoglycerol dodecanoyl → H+ + ddca + Glycerophosphoglycerol  (cytosol)

399. Glycerophosphodiester phosphodiesterase (Glycerophosphoglycerol) (rxn08669), EC 3.1.4.46
   H2O + Glycerophosphoglycerol → Glycerol-3-phosphate + Glycerol  (cytosol)

400. Lysophospholipase L1 (2-acylglycerophosphoglycerol, n-C14:0) (periplasm) (rxn08811), EC 3.1.1.5
   H2O + 1-Acyl-sn-glycero-3-phosphoglycerol tetradecanoyl → H+ + Glycerophosphoglycerol + Myristic acid  (cytosol)

401. Lysophospholipase L1 (2-acylglycerophosphoglycerol, n-C14:1) (periplasm) (rxn08812), EC 3.1.1.5
   H2O + 1-Acyl-sn-glycero-3-phosphoglycerol tetradec-7-enoyl → H+ + Glycerophosphoglycerol + tetradecenoate  (cytosol)

402. Lysophospholipase L1 (2-acylglycerophosphoglycerol, n-C16:0) (periplasm) (rxn08813), EC 3.1.1.5
   H2O + 1-Acyl-sn-glycero-3-phosphoglycerol hexadecanoyl → H+ + Palmitate + Glycerophosphoglycerol  (cytosol)

403. Lysophospholipase L1 (2-acylglycerophosphoglycerol, n-C16:1) (periplasm) (rxn08814), EC 3.1.1.5
   H2O + 1-Acyl-sn-glycero-3-phosphoglycerol hexadec-9-enoyl → H+ + Glycerophosphoglycerol + hexadecenoate  (cytosol)

404. Lysophospholipase L1 (2-acylglycerophosphoglycerol, n-C18:0) (periplasm) (rxn08815), EC 3.1.1.5
   H2O + 1-Acyl-sn-glycero-3-phosphoglycerol octadecanoyl → H+ + ocdca + Glycerophosphoglycerol  (cytosol)

405. Lysophospholipase L1 (2-acylglycerophosphoglycerol, n-C18:1) (periplasm) (rxn08816), EC 3.1.1.5
   H2O + 1-Acyl-sn-glycero-3-phosphoglycerol octadec-11-enoyl → H+ + Glycerophosphoglycerol + octadecenoate  (cytosol)

406. Lysophospholipase L2 (2-acylglycerophosphotidate, n-C12:0) (rxn08817), EC 3.1.1.5
   H2O + 2-dodecanoyl-sn-glycerol 3-phosphate → H+ + Glycerol-3-phosphate + ddca  (cytosol)

407. Lysophospholipase L2 (2-acylglycerophosphotidate, n-C14:0) (rxn08818), EC 3.1.1.5
   H2O + 2-tetradecanoyl-sn-glycerol 3-phosphate → H+ + Glycerol-3-phosphate + Myristic acid  (cytosol)

408. Lysophospholipase L2 (2-acylglycerophosphotidate, n-C14:1) (rxn08819), EC 3.1.1.5
   H2O + 2-tetradec-7-enoyl-sn-glycerol 3-phosphate → H+ + Glycerol-3-phosphate + tetradecenoate  (cytosol)

409. Lysophospholipase L2 (2-acylglycerophosphotidate, n-C16:0) (rxn08820), EC 3.1.1.5
   H2O + 2-hexadecanoyl-sn-glycerol 3-phosphate → H+ + Glycerol-3-phosphate + Palmitate  (cytosol)

410. Lysophospholipase L2 (2-acylglycerophosphotidate, n-C16:1) (rxn08821), EC 3.1.1.5
   H2O + 2-hexadec-9-enoyl-sn-glycerol 3-phosphate → H+ + Glycerol-3-phosphate + hexadecenoate  (cytosol)

411. Lysophospholipase L2 (2-acylglycerophosphotidate, n-C18:0) (rxn08822), EC 3.1.1.5
   H2O + 2-octadecanoyl-sn-glycerol 3-phosphate → H+ + Glycerol-3-phosphate + ocdca  (cytosol)

412. Lysophospholipase L2 (2-acylglycerophosphotidate, n-C18:1) (rxn08823), EC 3.1.1.5
   H2O + 2-octadec-11-enoyl-sn-glycerol 3-phosphate → H+ + Glycerol-3-phosphate + octadecenoate  (cytosol)

413. Lysophospholipase L2 (2-acylglycerophosphoethanolamine, n-C12:0) (rxn08838), EC 3.1.1.5
   H2O + 2-Acyl-sn-glycero-3-phosphoethanolamine dodecanoyl → H+ + Glycerophosphoethanolamine + ddca  (cytosol)

414. Lysophospholipase L2 (2-acylglycerophosphoethanolamine, n-C14:0) (rxn08839), EC 3.1.1.5
   H2O + 2-Acyl-sn-glycero-3-phosphoethanolamine tetradecanoyl → H+ + Glycerophosphoethanolamine + Myristic acid  (cytosol)

415. Lysophospholipase L2 (2-acylglycerophosphoethanolamine, n-C14:1) (rxn08840), EC 3.1.1.5
   H2O + 2-Acyl-sn-glycero-3-phosphoethanolamine tetradec-7-enoyl → H+ + Glycerophosphoethanolamine + tetradecenoate  (cytosol)

416. Lysophospholipase L2 (2-acylglycerophosphoethanolamine, n-C16:0) (rxn08841), EC 3.1.1.5
   H2O + 2-Acyl-sn-glycero-3-phosphoethanolamine (n-C16:0) → H+ + Palmitate + Glycerophosphoethanolamine  (cytosol)

417. Lysophospholipase L2 (2-acylglycerophosphoethanolamine, n-C16:1) (rxn08842), EC 3.1.1.5
   H2O + 2-Acyl-sn-glycero-3-phosphoethanolamine hexadec-9-enoyl → H+ + Glycerophosphoethanolamine + hexadecenoate  (cytosol)

418. Lysophospholipase L2 (2-acylglycerophosphoethanolamine, n-C18:0) (rxn08843), EC 3.1.1.5
   H2O + 2-Acyl-sn-glycero-3-phosphoethanolamine (n-C18:0) → H+ + Glycerophosphoethanolamine + ocdca  (cytosol)

419. Lysophospholipase L2 (2-acylglycerophosphoethanolamine, n-C18:1) (rxn08844), EC 3.1.1.5
   H2O + 2-Acyl-sn-glycero-3-phosphoethanolamine octadec-11-enoyl → H+ + Glycerophosphoethanolamine + octadecenoate  (cytosol)

420. Lysophospholipase L2 (2-acylglycerophosphoglycerol, n-C12:0) (rxn08845), EC 3.1.1.5
   H2O + 2-Acyl-sn-glycero-3-phosphoglycerol dodecanoyl → H+ + ddca + Glycerophosphoglycerol  (cytosol)

421. Lysophospholipase L2 (2-acylglycerophosphoglycerol, n-C14:0) (rxn08846), EC 3.1.1.5
   H2O + 2-Acyl-sn-glycero-3-phosphoglycerol tetradecanoyl → H+ + Glycerophosphoglycerol + Myristic acid  (cytosol)

422. Lysophospholipase L2 (2-acylglycerophosphoglycerol, n-C14:1) (rxn08847), EC 3.1.1.5
   H2O + 2-Acyl-sn-glycero-3-phosphoglycerol tetradec-7-enoyl → H+ + Glycerophosphoglycerol + tetradecenoate  (cytosol)

423. Lysophospholipase L2 (2-acylglycerophosphoglycerol, n-C16:0) (rxn08848), EC 3.1.1.5
   H2O + 2-Acyl-sn-glycero-3-phosphoglycerol hexadecanoyl → H+ + Palmitate + Glycerophosphoglycerol  (cytosol)

424. Lysophospholipase L2 (2-acylglycerophosphoglycerol, n-C16:1) (rxn08849), EC 3.1.1.5
   H2O + 2-Acyl-sn-glycero-3-phosphoglycerol hexadec-9-enoyl → H+ + Glycerophosphoglycerol + hexadecenoate  (cytosol)

425. Lysophospholipase L2 (2-acylglycerophosphoglycerol, n-C18:0) (rxn08850), EC 3.1.1.5
   H2O + 2-Acyl-sn-glycero-3-phosphoglycerol octadecanoyl → H+ + ocdca + Glycerophosphoglycerol  (cytosol)

426. Lysophospholipase L2 (2-acylglycerophosphoglycerol, n-C18:1) (rxn08851), EC 3.1.1.5
   H2O + 2-Acyl-sn-glycero-3-phosphoglycerol octadec-11-enoyl → H+ + Glycerophosphoglycerol + octadecenoate  (cytosol)

427. Lysyl-tRNA synthetase (rxn08857), EC 6.1.1.6
   ATP + L-Lysine + H+ + tRNA(Lys) → PPi + AMP + L-Lysine-tRNA (Lys)  (cytosol)

428. murein L,D-carboxypeptidase (murein5px4p) (periplasm) (rxn08926), EC 3.4.17.13
   H2O + two disacharide linked murein units, pentapeptide crosslinked tetrapeptide (A2pm->D-ala) (middle of chain) ⇌ Ala-Ala + two disacharide linked murein units, tripeptide crosslinked tetrapeptide (A2pm->D-ala) (middle of chain)  (cytosol)

429. murein L,D-carboxypeptidase (murein5p5p) (periplasm) (rxn08928), EC 3.4.17.13
   H2O + two linked disacharide pentapeptide murein units (uncrosslinked, middle of chain) ⇌ Ala-Ala + two linked disacharide pentapeptide and tripeptide murein units (uncrosslinked, middle of chain)  (cytosol)

430. murein L,D-carboxypeptidase (murein5px3p) (periplasm) (rxn08930), EC 3.4.17.13
   H2O + two disacharide linked murein units, pentapeptide corsslinked tripeptide (A2pm->A2pm) (middle of chain) ⇌ Ala-Ala + two disacharide linked murein units, tripeptide crosslinked tripeptide (A2pm->A2pm) (middle of chain)  (cytosol)

431. 5'-nucleotidase (dIMP) (rxn09010), EC 3.1.3.5
   H2O + dIMP → Phosphate + H+ + Deoxyinosine  (cytosol)

432. Nucleoside triphosphate tripolyhydrolase (rxn09016), EC 3.1.5.1
   H2O + GTP → H+ + Guanosine + Triphosphate  (cytosol)

433. polyphosphate kinase (rxn09176), EC 2.7.4.1
   ATP + Phosphate + H+ ⇌ ADP + PPi  (cytosol)

434. UDP-N-acetyl-D-glucosamine pyrophosphohydrolase (periplasm) (rxn09341), EC 3.6.1.45
   H2O + UDP-N-acetylglucosamine → UMP + N-Acetyl-D-glucosamine1-phosphate  (cytosol)

435. N-acetyl-D-glucosamine 1-phosphatase (periplasm) (rxn08038), EC 3.1.3.10
   H2O + N-Acetyl-D-glucosamine1-phosphate → Phosphate + H+ + N-Acetyl-D-glucosamine  (cytosol)

436. UDPgalactose pyrophosphohydrolase (rxn09348), EC 3.6.1.45
   H2O + UDP-galactose → UMP + D-Galactose 1-phosphate  (cytosol)

437. D-galactose 1-phosphatase (rxn08571), EC 3.1.3.10
   H2O + D-Galactose 1-phosphate → Phosphate + H+ + Galactose  (cytosol)

438. UDP-D-glucuronate pyrophosphohydrolase (periplasm) (rxn09355), EC 3.6.1.45
   H2O + UDPglucuronate → UMP + D-Glucuronate 1-phosphate  (cytosol)

439. L-sorbitol dehydrogenase (L-sorbose-producing) (rxn09395), EC 1.1.1.14
   NADH + H+ + L-Sorbose → NAD + D-Gulitol  (cytosol)

440. 1,4-alpha-glucan branching enzyme (rxn09399), EC 2.4.1.18
   Amylose ⇌ Glycogen  (cytosol)

441. cpd00155 phosphorylase (rxn05740), EC 2.4.1.1
   Phosphate + H+ + Glycogen ⇌ Glucose-1-phosphate + glycogen(n-1)  (cytosol)

442. glycogen phosphorylase (rxn10363), EC 2.4.1.1
   Phosphate + H+ + branching glycogen ⇌ Glucose-1-phosphate + glycogen(n-1)branch  (cytosol)

443. glycogen synthase (ADPGlc) (rxn08615), EC 2.4.1.21
   ADPglucose + glycogen(n-1) ⇌ ADP + Glycogen  (cytosol)

444. 1,4-alpha-glucan branching enzyme (glycogen -> bglycogen) (rxn08605), EC 2.4.1.18
   Glycogen ⇌ branching glycogen  (cytosol)

445. glycogen synthase (UDPGlc) (rxn09398), EC 2.4.1.11
   UDP-glucose + glycogen(n-1) ⇌ UDP + Glycogen  (cytosol)

446. glutamate-5-semialdehyde dehydrogenase (rxn09412), EC 1.2.1.41
   NADH + L-Glutamyl 5-phosphate ⇌ NAD + Phosphate + L-Glutamate5-semialdehyde  (cytosol)

447. fatty-acid--CoA ligase (n-C26:0), peroxisomal (rxn09445), EC 6.2.1.3
   ATP + CoA + H+ + hexacosanoate → PPi + AMP + Hexacosanoyl-CoA  (cytosol)

448. fatty-acid--CoA ligase (n-C24:0), peroxisomal (rxn09446), EC 6.2.1.3
   ATP + CoA + H+ + tetracosanoate → PPi + AMP + Lignoceroyl-CoA  (cytosol)

449. fatty-acid--CoA ligase (octadecynoate) (rxn09447), EC 6.2.1.3
   ATP + CoA + H+ + octadecynoate → PPi + AMP + Octadecynoyl-CoA  (cytosol)

450. 3-hydroxyacyl-CoA dehydratase (3-hydroxyhexacosyl-CoA), peroxisomal (rxn09473), EC 4.2.1.17
   H2O + trans-Hexacos-2-enoyl-CoA ⇌ (S)-3-Hydroxyhexacosyl-CoA  (cytosol)

451. NADH dehydrogenase, mitochondrial (rxn09523), EC 1.6.99.3
   NADH + H+ + Ubiquinone-6 → NAD + Ubiquinol-6  (cytosol)

452. biotin synthase (rxn09531), EC 2.8.1.6
   S + Dethiobiotin → 2 H+ + BIOT  (cytosol)

453. 4-amino-5-hydroxymethyl-2-methylpyrimidine synthetase (rxn09633)
   AIR → Phosphate + Glycolaldehyde + Toxopyrimidine  (cytosol)

454. cytosine 5-methyltransferase (rxn09888), EC 2.1.1.37
   S-Adenosyl-L-methionine + Cytosine → S-Adenosyl-homocysteine + H+ + 5-Methylcytosine  (cytosol)

455. dihydroxy-acid dehydratase (2,3-dihydroxy-3-methylpentanoate) (rxn09889), EC 4.2.1.9
   2,3-Dihydroxy-3-methylvalerate → H2O + (R)-2-Oxo-3-methylpentanoate  (cytosol)

456. alpha-amylase (rxn09952), EC 3.2.1.1
   Starch ⇌ Dextrin  (cytosol)

457. alpha-N-arabinofuranosidase (rxn09988), EC 3.2.1.55
   2 H2O + Arabinan ⇌ 3 L-Arabinose  (cytosol)

458. Salicin 6-phosphate glucohydrolase (rxn09992), EC 3.2.1.86
   H2O + Salicin-6P → D-glucose-6-phosphate + Saligenin  (cytosol)

459. xylan 1,4-beta-xylosidase (rxn09995), EC 3.2.1.37
   H2O + 1,4-beta-D-Xylan ⇌ Xylose  (cytosol)

460. dCMP deaminase (CMP) (rxn10054), EC 3.5.4.12
   H2O + CMP + H+ → NH3 + UMP  (cytosol)

461. NAD kinase (GTP) (rxn10056), EC 2.7.1.23
   NAD + GTP → NADP + GDP  (cytosol)

462. NAD kinase (dGTP) (rxn10058), EC 2.7.1.23
   NAD + dGTP → NADP + dGDP  (cytosol)

463. NAD kinase (dTTP) (rxn10060), EC 2.7.1.23
   NAD + TTP → NADP + dTDP  (cytosol)

464. cob(I)alamin adenosyltransferase (rxn10091), EC 2.5.1.17
   H2O + ATP + Cbl ⇌ Phosphate + PPi + Calomide  (cytosol)

465. Phosphatidylglycerol phosphate phosphatase (Ecoli) (rxn10107), EC 3.1.3.27
   H2O + Phosphatidylglycerophosphate → Phosphate + H+ + Phospatidylglycerol (Ecoli)  (cytosol)

466. CDP-glycerol:poly(glycerophosphate) glycerophosphotransferase (rxn10192), EC 2.7.8.12
   45 CDPglycerol + N-Acetyl-beta-D-mannosaminyl-1,4-N-acetyl-D- glucosaminyldiphosphoundecaprenol → 45 CMP + Prenol-45n teichoic acid  (cytosol)

467. Poly(glycerol-phosphate) alpha-glucosyltransferase (rxn10193), EC 2.4.1.52
   45 UDP-glucose + Prenol-45n teichoic acid → 45 UDP + Prenol-45n teichoic acid-glucose substituted  (cytosol)

468. Teichoic acid (unsubstituted) export (rxn10194), EC 3.6.3.40
   Prenol-45n teichoic acid + Peptidoglycan polymer (n-1 subunits) → Undecaprenylphosphate + glycerol teichoic acid (n=45), linked, unsubstituted  (cytosol)

469. Teichoic acid (D-alanine substituted) export (rxn10196), EC 3.6.3.40
   Prenol-45n teichoic acid-alanine substituted + Peptidoglycan polymer (n-1 subunits) → Undecaprenylphosphate + glycerol teichoic acid (n=45), linked, D-ala substituted  (cytosol)

470. isoheptadecanoyl-phosphatidylserine decarboxylase (rxn10232), EC 4.1.1.65
   CO2 + Diisoheptadecanoylphosphatidylethanolamine → 2 H+ + Diisoheptadecanoylphosphatidylserine  (cytosol)

471. anteisoheptadecanoyl-phosphatidylserine decarboxylase (rxn10233), EC 4.1.1.65
   CO2 + Dianteisoheptadecanoylphosphatidylethanolamine → 2 H+ + Dianteisoheptadecanoylphosphatidylserine  (cytosol)

472. isotetradecanoyl-phosphatidylserine decarboxylase (rxn10234), EC 4.1.1.65
   CO2 + Diisotetradecanoylphosphatidylethanolamine → 2 H+ + Diisotetradecanoylphosphatidylserine  (cytosol)

473. isopentadecanoyl-phosphatidylserine decarboxylase (rxn10235), EC 4.1.1.65
   CO2 + Diisopentadecanoylphosphatidylethanolamine → 2 H+ + Diisopentadecanoylphosphatidylserine  (cytosol)

474. anteisopentadecanoyl-phosphatidylserine decarboxylase (rxn10236), EC 4.1.1.65
   CO2 + Dianteisopentadecanoylphosphatidylethanolamine → 2 H+ + Dianteisopentadecanoylphosphatidylserine  (cytosol)

475. isohexadecanoyl-phosphatidylserine decarboxylase (rxn10237), EC 4.1.1.65
   CO2 + Diisohexadecanoylphosphatidylethanolamine → 2 H+ + Diisohexadecanoylphosphatidylserine  (cytosol)

476. isoheptadecanoyl-Diacylglycerol kinase (rxn10253), EC 2.7.1.107
   ATP + 1,2-Diisoheptadecanoyl-sn-glycerol → ADP + 1,2-diisoheptadecanoyl-sn-glycerol 3-phosphate  (cytosol)

477. anteisoheptadecanoyl-Diacylglycerol kinase (rxn10254), EC 2.7.1.107
   ATP + 1,2-Dianteisoheptadecanoyl-sn-glycerol → ADP + 1,2-dianteisoheptadecanoyl-sn-glycerol 3-phosphate  (cytosol)

478. isotetradecanoyl-Diacylglycerol kinase (rxn10255), EC 2.7.1.107
   ATP + 1,2-Diisotetradecanoyl-sn-glycerol → ADP + 1,2-diisotetradecanoyl-sn-glycerol 3-phosphate  (cytosol)

479. isopentadecanoyl-Diacylglycerol kinase (rxn10256), EC 2.7.1.107
   ATP + 1,2-Diisopentadecanoyl-sn-glycerol → ADP + 1,2-diisopentadecanoyl-sn-glycerol 3-phosphate  (cytosol)

480. anteisopentadecanoyl-Diacylglycerol kinase (rxn10257), EC 2.7.1.107
   ATP + 1,2-Dianteisopentadecanoyl-sn-glycerol → ADP + 1,2-dianteisopentadecanoyl-sn-glycerol 3-phosphate  (cytosol)

481. isohexadecanoyl-Diacylglycerol kinase (rxn10258), EC 2.7.1.107
   ATP + 1,2-Diisohexadecanoyl-sn-glycerol → ADP + 1,2-diisohexadecanoyl-sn-glycerol 3-phosphate  (cytosol)

482. palmitoyl-lipoteichoic acid synthesis (n=24), linked, unsubstituted (rxn10289), EC 2.7.8.12
   24 CDPglycerol + Diglucosyl-1,2 dipalmitoylglycerol → 24 CMP + Palmitoyllipoteichoic acid (n=24), linked, unsubstituted  (cytosol)

483. palmitoyl-lipoteichoic acid synthesis (n=24), linked, glucose substituted (rxn10298), EC 2.4.1.52
   24 UDP-glucose + Palmitoyllipoteichoic acid (n=24), linked, unsubstituted → 24 UDP + Palmitoyllipoteichoic acid (n=24), linked, glucose substituted  (cytosol)

484. myristoyl-lipoteichoic acid synthesis (n=24), linked, unsubstituted (rxn10290), EC 2.7.8.12
   24 CDPglycerol + Diglucosyl-1,2 dimyristoylglycerol → 24 CMP + Myristoyllipoteichoic acid (n=24), linked, unsubstituted  (cytosol)

485. myristoyl-lipoteichoic acid synthesis (n=24), linked, glucose substituted (rxn10299), EC 2.4.1.52
   24 UDP-glucose + Myristoyllipoteichoic acid (n=24), linked, unsubstituted → 24 UDP + Myristoyllipoteichoic acid (n=24), linked, glucose substituted  (cytosol)

486. stearoyl-lipoteichoic acid synthesis (n=24), linked, unsubstituted (rxn10291), EC 2.7.8.12
   24 CDPglycerol + Diglucosyl-1,2 distearoylglycerol → 24 CMP + Stearoyllipoteichoic acid (n=24), linked, unsubstituted  (cytosol)

487. stearoyl-lipoteichoic acid synthesis (n=24), linked, glucose substituted (rxn10300), EC 2.4.1.52
   24 UDP-glucose + Stearoyllipoteichoic acid (n=24), linked, unsubstituted → 24 UDP + Stearoyllipoteichoic acid (n=24), linked, glucose substituted  (cytosol)

488. isoheptadecanoyl-lipoteichoic acid synthesis (n=24), linked, unsubstituted (rxn10292), EC 2.7.8.12
   24 CDPglycerol + Diglucosyl-1,2 diisoheptadecanoylglycerol → 24 CMP + Isoheptadecanoyllipoteichoic acid (n=24), linked, unsubstituted  (cytosol)

489. isoheptadecanoyl-lipoteichoic acid synthesis (n=24), linked, glucose substituted (rxn10301), EC 2.4.1.52
   24 UDP-glucose + Isoheptadecanoyllipoteichoic acid (n=24), linked, unsubstituted → 24 UDP + Isoheptadecanoyllipoteichoic acid (n=24), linked, glucose substituted  (cytosol)

490. anteisoheptadecanoyl-lipoteichoic acid synthesis (n=24), linked, unsubstituted (rxn10293), EC 2.7.8.12
   24 CDPglycerol + Diglucosyl-1,2 dianteisoheptadecanoylglycerol → 24 CMP + Anteisoheptadecanoyllipoteichoic acid (n=24), linked, unsubstituted  (cytosol)

491. anteisoheptadecanoyl-lipoteichoic acid synthesis (n=24), linked, glucose substituted (rxn10302), EC 2.4.1.52
   24 UDP-glucose + Anteisoheptadecanoyllipoteichoic acid (n=24), linked, unsubstituted → 24 UDP + Anteisoheptadecanoyllipoteichoic acid (n=24), linked, glucose substituted  (cytosol)

492. isotetradecanoyl-lipoteichoic acid synthesis (n=24), linked, unsubstituted (rxn10294), EC 2.7.8.12
   24 CDPglycerol + Diglucosyl-1,2 diisotetradecanoylglycerol → 24 CMP + Isotetradecanoyllipoteichoic acid (n=24), linked, unsubstituted  (cytosol)

493. isotetradecanoyl-lipoteichoic acid synthesis (n=24), linked, glucose substituted (rxn10303), EC 2.4.1.52
   24 UDP-glucose + Isotetradecanoyllipoteichoic acid (n=24), linked, unsubstituted → 24 UDP + Isotetradecanoyllipoteichoic acid (n=24), linked, glucose substituted  (cytosol)

494. isopentadecanoyl-lipoteichoic acid synthesis (n=24), linked, unsubstituted (rxn10295), EC 2.7.8.12
   24 CDPglycerol + Diglucosyl-1,2 diisopentadecanoylglycerol → 24 CMP + Isopentadecanoyllipoteichoic acid (n=24), linked, unsubstituted  (cytosol)

495. isopentadecanoyl-lipoteichoic acid synthesis (n=24), linked, glucose substituted (rxn10304), EC 2.4.1.52
   24 UDP-glucose + Isopentadecanoyllipoteichoic acid (n=24), linked, unsubstituted → 24 UDP + Isopentadecanoyllipoteichoic acid (n=24), linked, glucose substituted  (cytosol)

496. anteisopentadecanoyl-lipoteichoic acid synthesis (n=24), linked, unsubstituted (rxn10296), EC 2.7.8.12
   24 CDPglycerol + Diglucosyl-1,2 dianteisopentadecanoylglycerol → 24 CMP + Anteisopentadecanoyllipoteichoic acid (n=24), linked, unsubstituted  (cytosol)

497. anteisopentadecanoyl-lipoteichoic acid synthesis (n=24), linked, glucose substituted (rxn10305), EC 2.4.1.52
   24 UDP-glucose + Anteisopentadecanoyllipoteichoic acid (n=24), linked, unsubstituted → 24 UDP + Anteisopentadecanoyllipoteichoic acid (n=24), linked, glucose substituted  (cytosol)

498. isohexadecanoyl-lipoteichoic acid synthesis (n=24), linked, unsubstituted (rxn10297), EC 2.7.8.12
   24 CDPglycerol + Diglucosyl-1,2 diisohexadecanoylglycerol → 24 CMP + Isohexadecanoyllipoteichoic acid (n=24), linked, unsubstituted  (cytosol)

499. isohexadecanoyl-lipoteichoic acid synthesis (n=24), linked, glucose substituted (rxn10306), EC 2.4.1.52
   24 UDP-glucose + Isohexadecanoyllipoteichoic acid (n=24), linked, unsubstituted → 24 UDP + Isohexadecanoyllipoteichoic acid (n=24), linked, glucose substituted  (cytosol)

500. S-Adenosyl-L-methionine:tRNA (guanine-N1-)-methyltransferase (rxn11548), EC 2.1.1.31
   S-Adenosyl-L-methionine + tRNA guanine → S-Adenosyl-homocysteine + H+ + tRNA containing N1-methylguanine  (cytosol)

501. S-Adenosyl-L-methionine:tRNA (guanine-N7-)-methyltransferase (rxn11550), EC 2.1.1.33
   S-Adenosyl-L-methionine + tRNA guanine → S-Adenosyl-homocysteine + tRNA containing N7-methylguanine  (cytosol)

502. S-Adenosyl-L-methionine:tRNA (guanosine-2'-O-)-methyltransferase (rxn11564), EC 2.1.1.34
   S-Adenosyl-L-methionine + tRNA guanine → S-Adenosyl-homocysteine + H+ + tRNA containing 2'-O-methylguanosine  (cytosol)

503. rxn11599, EC 3.5.2.6
   H2O + Penicillin G → H+ + Benzylpenicilloic acid  (cytosol)

504. 4-(phosphonooxy)threonine:NAD oxidoreductase (rxn11663), EC 1.1.1.262
   NAD + 4-(Phosphonooxy)-threonine ⇌ NADH + CO2 + 3-Amino-2-oxopropyl phosphate  (cytosol)

505. ferrochelatase (rxn12218)
   Fe2+ + Protoporphyrin ⇌ Heme + 2 H+  (cytosol)

506. Gly-Cys aminopeptidase (rxn12844), EC 3.4.11.2
   H2O + Gly-Cys → Glycine + L-Cysteine  (cytosol)

507. Gly-Leu aminopeptidase (rxn12845), EC 3.4.11.2
   H2O + Gly-Leu → Glycine + L-Leucine  (cytosol)

508. Gly-Phe aminopeptidase (rxn12846), EC 3.4.11.2
   H2O + Gly-Phe → Glycine + L-Phenylalanine  (cytosol)

509. Gly-Try aminopeptidase (rxn12847), EC 3.4.11.2
   H2O + Gly-Tyr → Glycine + L-Tyrosine  (cytosol)

510. 3-Hydroxybutyryl-CoA-hydratase (rxn13420)
   H2O + Crotonyl-CoA ⇌ 3-Hydroxybutyryl-CoA  (cytosol)

511. 3-Hydroxybutyryl-CoA-reductase (rxn13421)
   NAD + 3-Hydroxybutyryl-CoA ⇌ NADH + H+ + Acetoacetyl-CoA  (cytosol)

512. NADH dehydrogenase (methylmenaquinone7 & no proton) (rxn13728), EC 1.6.99.3
   NADH + H+ + methylmenaquinone 7 → NAD + methymenaquinol 7  (cytosol)

513. Peptidoglycan subunit synthesis (rxn13936)
   2 Undecaprenyl-diphospho-N-acetylmuramoyl--N-acetylglucosamine-L-ala-D-glu-meso-2-6-diaminopimeloyl-D-ala-D-ala → 2 H+ + 2 Bactoprenyl diphosphate + two linked disacharide pentapeptide murein units (uncrosslinked, middle of chain)  (cytosol)

514. ATP:N-acetyl-D-hexosamine 1-phosphotransferase (rxn14093), EC 2.7.1.162
   ATP + N-Acetyl-D-hexosamine ⇌ ADP + N-Acetyl-alpha-D-hexosamine 1-phosphate  (cytosol)

515. [enzyme]-S-sulfanylcysteine:tRNA-uridine sulfurtransferase(ATP-hydrolysing) (rxn14132), EC 2.8.1.4
   ATP + tRNA uridine + C15812 ⇌ PPi + AMP + C15811 + tRNA containing s2U  (cytosol)